KBase model GCF_001028625.1: Transport, Vacuolar
Organism: Pelagerythrobacter marensis
3 reactions and 2 genes.
The model file names no subsystems; reactions are grouped by the subsystem or pathway that their identifiers have in BiGG, VMH, KEGG or MetaCyc, so a group may be only a fragment of its pathway.

1. H2Ot5 (rxn05319_c0)
   H2O [cytosol] => H2O [extracellular space]

2. GLUt2 (rxn05297_c0)
   L-Glutamate [extracellular space] + H+ [extracellular space] <=> L-Glutamate [cytosol] + H+ [cytosol]
   Genes: AM2010_RS02355

3. L-lysine transport out via proton antiport reversible (rxn05305_c0)
   L-Lysine [cytosol] + H+ [extracellular space] <=> L-Lysine [extracellular space] + H+ [cytosol]
   Genes: AM2010_RS07450